# Nitrogen metabolism - Amycolatopsis sp. EV170708-02-1
KEGG pathway amye00910
Organism: Amycolatopsis sp. EV170708-02-1 (Prokaryotes > Bacteria > Actinomycetota > Amycolatopsis)
Projected from a reference pathway through KEGG orthologs, so not all of it need apply to this organism.
Class: Metabolism > Energy metabolism

The biological process of the nitrogen cycle is a complex interplay among different microorganisms catalyzing different reactions, where nitrogen is found in various oxidation states ranging from +5 in nitrate to -3 in ammonia. The core nitrogen cycle involves four reduction pathways and two oxidation pathways. Nitrogen fixation is the process of reducing atmospheric molecular nitrogen to ammonia, a biologically useful reduced form incorporated into amino acids and other vital compounds. The ability of fixing atmospheric nitrogen by the nitrogenase enzyme complex is present in restricted prokaryotes (diazotrophs). The other reduction pathways are assimilatory nitrate reduction and dissimilatory nitrate reduction both for conversion to ammonia, and denitrification. Denitrification is a respiration in which nitrate or nitrite is reduced as a terminal electron acceptor under low oxygen or anoxic conditions, producing gaseous nitrogen compounds (N2, NO and N2O) to the atmosphere. The two oxidation pathways are nitrification and anaerobic ammonium oxidation (anammox). Nitrification is the oxidation of ammonia (NH3) with oxygen into nitrite followed by the oxidation of nitrite into nitrate. The first step is performed by ammonia-oxidizing microorganisms (e.g., Nitrosomonas and Nitrosococcus) and the second step by nitrite-oxidizing microorganisms (e.g., Nitrobacter). Anammox is a biochemical process of oxidizing ammonium (NH4+) into dinitrogen gas (N2) using nitrite as an electron acceptor. It occurs in the anammoxosome, a membrane bound compartment inside the cytoplasm, of anammox bacteria (e.g., Planctomycetes).

Assimilatory nitrate reduction, nitrate => ammonia (module M00531, partly present)
1) Nitrate <=> Nitrite. Nitrite + Acceptor + H2O <=> Nitrate + Reduced acceptor (R00798, EC 1.7.99.-). Catalysed by assimilatory nitrate reductase electron transfer subunit: MJQ72_35900; assimilatory nitrate reductase catalytic subunit: MJQ72_35905.
2) Nitrite => Ammonia. Ammonia + 3 NAD+ + 2 H2O <=> Nitrite + 3 NADH + 3 H+ (R00787, EC 1.7.1.15). Catalysed by nitrite reductase (NADH) large subunit: nirB (MJQ72_35890); nitrite reductase (NADH) small subunit: nirD (MJQ72_35885).

Further reactions
Ammonia => L-Glutamine. ATP + L-Glutamate + Ammonia <=> ADP + Orthophosphate + L-Glutamine (R00253, EC 6.3.1.2). Catalysed by glutamine synthetase: MJQ72_29685, glnA (MJQ72_35290).
L-Glutamate <=> Ammonia. L-Glutamate + NAD+ + H2O <=> 2-Oxoglutarate + Ammonia + NADH + H+ (R00243, EC 1.4.1.2, 1.4.1.3). Catalysed by glutamate dehydrogenase (NAD(P)+): MJQ72_09575; glutamate dehydrogenase: MJQ72_31515.
L-Glutamate <=> Ammonia. L-Glutamate + NADP+ + H2O <=> 2-Oxoglutarate + Ammonia + NADPH + H+ (R00248, EC 1.4.1.13, 1.4.1.3). Catalysed by glutamate dehydrogenase (NAD(P)+): MJQ72_09575; glutamate synthase (NADPH) large chain: gltB (MJQ72_27390), gltB (MJQ72_32550); glutamate synthase (NADPH) small chain: MJQ72_27385, MJQ72_32555.
L-Glutamine => L-Glutamate. 2 L-Glutamate + NADP+ <=> L-Glutamine + 2-Oxoglutarate + NADPH + H+ (R00114, EC 1.4.1.13). Catalysed by glutamate synthase (NADPH) large chain: gltB; glutamate synthase (NADPH) small chain: MJQ72_27385, MJQ72_32555.
CO2 => HCO3-. HCO3- + H+ <=> CO2 + H2O (R10092, EC 4.2.1.1). Catalysed by carbonic anhydrase: MJQ72_06110, MJQ72_12125, MJQ72_25230, MJQ72_27825, MJQ72_27830; carbonic anhydrase: MJQ72_23110.

Other genes on the map
MJQ72_35895: NarK/NasA family nitrate transporter [K02575]

Compounds on the reference map, across all species
Oxygen; CO2; Ammonia; L-Glutamate; Formate; L-Glutamine; Nitrite; Carbamoyl phosphate; Hydroxylamine; Nitrate; HCO3-; Formamide; Nitric oxide; Nitrogen; Nitrile; Nitrous oxide; Cyanate; Carbamate; Hydrazine; Nitroalkane

Related pathways
Arginine biosynthesis; Alanine, aspartate and glutamate metabolism; Cyanoamino acid metabolism; Glyoxylate and dicarboxylate metabolism; Methane metabolism; Other carbon fixation pathways
